One subsystem of AGORA2 Lactococcus lactis subsp cremoris A76, a genome-scale metabolic model of Lactococcus lactis subsp cremoris A76, version 2.01: 12 reactions and 15 genes.
Reactions are grouped by the subsystem they have in other AGORA2 strains.

1. Hexosaminidase, EC 3.2.1.52
   N,N-diacetylchitobiose + H2O <-> 2 N-acetyl-D-glucosamine  (cytoplasm)
   Genes: LLH_RS09880
   MetaNetX MNXR5635

2. UDP-N-Acetylglucosamine Diphosphorylase, EC 2.7.7.23
   N-Acetyl-D-glucosamine 1-phosphate + H+ + UTP -> Diphosphate + UDP-N-acetyl-alpha-D-glucosamine(2-)  (cytoplasm)
   Genes: LLH_RS02580 and LLH_RS02580
   MetaNetX MNXR105033

3. UDP-N-acetylglucosamine 2-epimerase, EC 5.1.3.14
   UDP-N-acetyl-alpha-D-glucosamine(2-) <-> UDP-N-acetyl-D-mannosamine  (cytoplasm)
   Genes: LLH_RS00520 or LLH_RS06645
   MetaNetX MNXR55976

4. beta-1,4-N-acetylmannosaminyltransferase, EC 2.4.1.187
   UDP-N-acetyl-D-mannosamine + Undecaprenyl diphospho N-acetyl-glucosamine <-> N-Acetyl-beta-D-mannosaminyl-1,4-N-acetyl-D- glucosaminyldiphosphoundecaprenol + H+ + UDP  (cytoplasm)
   Genes: LLH_RS00525
   MetaNetX MNXR71097

5. UDP-N-acetyl-D-glucosamine 2-epimerase (Hydrolysis), EC 3.2.1.183, 5.1.3.14, 5.1.3.7
   H2O + UDP-N-acetyl-alpha-D-glucosamine(2-) <-> N-acetyl-D-mannosamine + H+ + UDP  (cytoplasm)
   Genes: LLH_RS00520 or LLH_RS06645
   KEGG R00414; MetaNetX MNXR105025

6. N-Acetyl-D-Mannosamine Kinase, EC 2.7.1.60
   N-acetyl-D-mannosamine + ATP -> N-acetyl-D-mannosamine 6-phosphate(2-) + ADP + H+  (cytoplasm)
   Genes: LLH_RS05065
   Rhea 25256; KEGG R02705; MetaNetX MNXR95805

7. N-acetylmannosamine 6-phosphate epimerase, EC 5.1.3.9
   N-acetyl-D-mannosamine 6-phosphate(2-) <-> N-acetyl-D-glucosamine 6-phosphate(2-)  (cytoplasm)
   Genes: LLH_RS06525
   MetaNetX MNXR81674

8. N-Acetylglucosamine-6-Phosphate Deacetylase, EC 3.5.1.25
   N-acetyl-D-glucosamine 6-phosphate(2-) + H2O -> Acetate + D-Glucosamine 6-phosphate  (cytoplasm)
   Genes: LLH_RS06965
   Rhea 22939; KEGG R02059; MetaNetX MNXR95528

9. Glucosamine-6-Phosphate Deaminase, EC 3.5.99.6
   D-Glucosamine 6-phosphate + H2O -> D-Fructose 6-phosphate + Ammonium  (cytoplasm)
   Genes: LLH_RS04525 or LLH_RS10430
   Rhea 12175; KEGG R00765; MetaNetX MNXR99905

10. Glutamine-Fructose-6-Phosphate Transaminase, EC 2.6.1.16
   D-Fructose 6-phosphate + L-glutamine -> D-Glucosamine 6-phosphate + L-glutamate  (cytoplasm)
   Genes: LLH_RS05525
   MetaNetX MNXR100107

11. UDP-N-Acetylglucosamine 4-Epimerase, EC 5.1.3.7
   UDP-N-acetyl-alpha-D-glucosamine(2-) <-> UDP-N-acetyl-D-galactosamine(2-)  (cytoplasm)
   Genes: LLH_RS01290 or LLH_RS10830
   MetaNetX MNXR55978

12. UDP-N-acetylglucosamine 1-carboxyvinyltransferase (EC 2.5.1.7)
   Phosphoenolpyruvate + UDP-N-acetyl-alpha-D-glucosamine(2-) <-> phosphate + UDP-N-acetyl-3-O-(1-carboxyvinyl)-D-glucosamine  (cytoplasm)
   Genes: LLH_RS01800 or LLH_RS09755
   MetaNetX MNXR55980

Genes: LLH_RS06965, LLH_RS09880, LLH_RS06525, LLH_RS05065, LLH_RS04525, LLH_RS10430, LLH_RS05525, LLH_RS00525, LLH_RS00520, LLH_RS06645, LLH_RS01290, LLH_RS10830, LLH_RS01800, LLH_RS09755, LLH_RS02580

Subsystem: Aminosugar metabolism